Cardiolipin Biosynthesis CL(18:4(6Z,9Z,12Z,15Z)/14:0/22:5(7Z,10Z,13Z,16Z,19Z)/18:2(9Z,12Z)) (SMP0297117)

Organism: Mus musculus
Category: Metabolite Pathway / Metabolic

Summary:
Cardiolipin (CL) is an important component of the inner mitochondrial membrane where it constitutes about 20% of the total lipid composition. It is essential for the optimal function of numerous enzymes that are involved in mitochondrial energy metabolism (Wikipedia). Cardiolipin biosynthesis occurs mainly in the mitochondria, but there also exists an alternative synthesis route for CDP-diacylglycerol that takes place in the endoplasmic reticulum. This second route may supplement this pathway. All membrane-localized enzymes are coloured dark green in the image. First, dihydroxyacetone phosphate (or glycerone phosphate) from glycolysis is used by the cytosolic enzyme glycerol-3-phosphate dehydrogenase [NAD(+)] to synthesize sn-glycerol 3-phosphate. Second, the mitochondrial outer membrane enzyme glycerol-3-phosphate acyltransferase esterifies an acyl-group to the sn-1 position of sn-glycerol 3-phosphate to form 1-acyl-sn-glycerol 3-phosphate (lysophosphatidic acid or LPA). Third, the enzyme 1-acyl-sn-glycerol-3-phosphate acyltransferase converts LPA into phosphatidic acid (PA or 1,2-diacyl-sn-glycerol 3-phosphate) by esterifying an acyl-group to the sn-2 position of the glycerol backbone. PA is then transferred to the inner mitochondrial membrane to continue cardiolipin synthesis. Fourth, magnesium-dependent phosphatidate cytidylyltransferase catalyzes the conversion of PA into CDP-diacylglycerol. Fifth, CDP-diacylglycerol--glycerol-3-phosphate 3-phosphatidyltransferase synthesizes phosphatidylglycerophosphate (PGP). Sixth, phosphatidylglycerophosphatase and protein-tyrosine phosphatase dephosphorylates PGP to form phosphatidylglycerol (PG). Last, cardiolipin synthase catalyzes the synthesis of cardiolipin by transferring a phosphatidyl group from a second CDP-diacylglycerol to PG. It requires a divalent metal cation cofactor.

Reactions among these elements:
1. Dihydroxyacetone phosphate + NADH => Glycerol 3-phosphate + NAD; catalysed by Glycerol-3-phosphate dehydrogenase [NAD(+)], cytoplasmic (Gpd1)
2. Stearidonoyl-CoA + Glycerol 3-phosphate => Coenzyme A + LysoPA(18:4(6Z,9Z,12Z,15Z)/0:0); catalysed by Glycerol-3-phosphate acyltransferase (Gpam)

Proteins:
Glycerol-3-phosphate dehydrogenase [NAD(+)], cytoplasmic (Gpd1, P13707); Glycerol-3-phosphate dehydrogenase [NAD(+)], cytoplasmic (Gpd1, Q5DTS5); 1-Acyl-sn-glycerol-3-phosphate acyltransferase epsilon (Agpat5, Q9D1E8); 1-acyl-sn-glycerol-3-phosphate acyltransferase epsilon (Agpat5, Q8CGN6); Phosphatidate cytidylyltransferase 2 (Cds2, Q99L43); Phosphatidate cytidylyltransferase 2 (Cds2, Q6NSU1); CDP-diacylglycerol--glycerol-3-phosphate 3-phosphatidyltransferase, mitochondrial (Pgs1, Q8BHF7); CDP-diacylglycerol--glycerol-3-phosphate 3-phosphatidyltransferase, mitochondrial (Pgs1, Q8R4R7); Phosphatidylglycerophosphatase and protein-tyrosine phosphatase 1 (Ptpmt1, Q66GT5); Phosphatidylglycerophosphatase and protein-tyrosine phosphatase 1 (Ptpmt1, Q9D622); Glycerol-3-phosphate acyltransferase; Cardiolipin synthase

Genes in the diagram:
Gpam, Crls1

Metabolites:
CDP-DG(22:5(7Z,10Z,13Z,16Z,19Z)/18:2(9Z,12Z)); Coenzyme A; Cytidine monophosphate; Cytidine triphosphate; Dihydroxyacetone phosphate; Glycerol 3-phosphate; Hydrogen Ion; LysoPA(18:4(6Z,9Z,12Z,15Z)/0:0); NAD; NADH; PA(18:4(6Z,9Z,12Z,15Z)/14:0); PG(16:0/16:0); Phosphate; Pyrophosphate; Stearidonoyl-CoA; Tetradecanoyl-CoA ; Water

References:
PMID 3027100, PMID 3755721, PMID 3015943, PMID 1721057, PMID 16682971, PMID 16141072